Valine, leucine and isoleucine degradation in an organism or community that the file does not name
Subsystem of SRR9205802.asm1 (Gibbons-Lab/2021_microbiome_course_data), a genome-scale metabolic model of an organism or community that the file does not name. It holds 6 reactions and 3 genes.
The model file names no subsystems; reactions are grouped by the subsystem or pathway that their identifiers have in BiGG, VMH, KEGG or MetaCyc, so a group may be only a fragment of its pathway.

1. 2 Methylprop 2 enoyl CoA  2 Methylbut 2 enoyl CoA (ECOAH9ir), EC 4.2.1.17
   Trans-2-Methylbut-2-enoyl-CoA + H2O → (S)-3-Hydroxy-2-methylbutyryl-CoA  (cytosol)

2. 3 hydroxyacyl CoA dehydrogenase  2 Methylacetoacetyl CoA (HACD9), EC 1.1.1.178, 1.1.1.35
   (S)-3-Hydroxy-2-methylbutyryl-CoA + NAD+ ⇌ 2-Methyl-3-acetoacetyl-CoA + H+ + NADH  (cytosol)
   Genes: k141_57_57

3. 2-Methylacetyl-CoA thiolase (MACCOAT), EC 2.3.1.16, 2.3.1.9
   2-Methyl-3-acetoacetyl-CoA + CoA → Acetyl-CoA + Propanoyl-CoA  (cytosol)

4. 2-oxoisovalerate dehydrogenase (acylating; 4-methyl-2-oxopentaoate) (OIVD1r), EC 1.2.1.25
   4-Methyl-2-oxopentanoate + CoA + NAD+ ⇌ CO2 + Isovaleryl-CoA + NADH  (cytosol)
   Genes: k141_35_54 or k141_6_46

5. 2-oxoisovalerate dehydrogenase (acylating; 3-methyl-2-oxobutanoate) (OIVD2), EC 1.2.1.25
   3-Methyl-2-oxobutanoate + CoA + NAD+ → CO2 + Isobutyryl-CoA + NADH  (cytosol)
   Genes: k141_35_54 or k141_6_46

6. 2-oxoisovalerate dehydrogenase (acylating; 3-methyl-2-oxopentanoate) (OIVD3), EC 1.2.1.25
   (S)-3-Methyl-2-oxopentanoate + CoA + NAD+ → 2-Methylbutanoyl-CoA + CO2 + NADH  (cytosol)
   Genes: k141_35_54 or k141_6_46

Genes: k141_57_57, k141_35_54, k141_6_46